Benzoate degradation in Frigoribacterium sp. Leaf8
Subsystem of Frigoribacterium sp. Leaf8 (dtriadis/ModelSEEDpy), a genome-scale metabolic model of Frigoribacterium sp. Leaf8. It holds 7 reactions and 4 genes.
The model file names no subsystems; reactions are grouped by the subsystem or pathway that their identifiers have in BiGG, VMH, KEGG or MetaCyc, so a group may be only a fragment of its pathway.

reaction | equation | compartment | EC | gene rule | PMID
rxn01896_c0: 2-hydroxymuconate-semialdehyde formylhydrolase | Formate + H+ + Oxopent-4-enoate <-> H2O + 2-Hydroxymuconic semialdehyde | cytosol | 3.7.1.9 | ASL10_RS12050 | -
rxn02483_c0: 4-Carboxymuconolactone carboxy-lyase | H+ + 4-Carboxymuconolactone -> CO2 + 3-oxoadipate-enol-lactone | cytosol | 4.1.1.44 | ASL10_RS02390 | -
rxn02144_c0: 4-Carboxymethylbut-3-en-4-olide enol-lactonohydrolase | H2O + 3-oxoadipate-enol-lactone -> H+ + 3-Oxoadipate | cytosol | 3.1.1.24 | ASL10_RS09665 or ASL10_RS10180 | -
rxn03866_c0: dicarboxylate 3oxoacyl-coa thiolase (c7:0) | Acetyl-CoA + Glutaryl-CoA -> CoA + 3-Ketopimelyl-CoA | cytosol | 2.3.1.- | - | -
rxn03617_c0: 3-hydroxypimeloyl-CoA:NAD+ oxidoreductase | 3-Ketopimelyl-CoA + NADH + H+ -> 3-Hydroxypimelyl-CoA + NAD | cytosol | 1.1.1.259 | - | -
rxn03880_c0: dicarboxylate enoyl-coa hydratase (c7:0) | 3-Hydroxypimelyl-CoA -> 6-Carboxyhex-2-enoyl-CoA + H2O | cytosol | 4.2.1.- | - | -
rxn03622_c0: pimeloyl-CoA:NAD+ oxidoreductase | NADH + 6-Carboxyhex-2-enoyl-CoA -> Pimeloyl-CoA + NAD | cytosol | 1.3.1.62 | - | -